A KEGG organism pathway
Organism: Gordonia sp. NB41Y (Prokaryotes > Bacteria > Actinomycetota > Gordonia)
Projected from a reference pathway through KEGG orthologs, so not all of it need apply to this organism.
Only part of this genome's gene assignments is listed here.

## Reactions
  Enzyme N6-(dihydrolipoyl)lysine => Enzyme N6-(lipoyl)lysine. Enzyme N6-(dihydrolipoyl)lysine + NAD+ <=> Enzyme N6-(lipoyl)lysine + NADH + H+ (R07618, EC 1.8.1.4). Catalysed by dihydrolipoyl dehydrogenase: lpdA (Q9K23_09330).
  (S)-3-Hydroxyisobutyrate <=> (S)-Methylmalonate semialdehyde. (S)-3-Hydroxyisobutyrate + NAD+ <=> (S)-Methylmalonate semialdehyde + NADH + H+ (R05066, EC 1.1.1.31). Catalysed by 3-hydroxyisobutyrate dehydrogenase: mmsB (Q9K23_07230).
  L-3-Aminoisobutanoate <=> (S)-Methylmalonate semialdehyde. L-3-Aminoisobutanoate + 2-Oxoglutarate <=> (S)-Methylmalonate semialdehyde + L-Glutamate (R04188, EC 2.6.1.22). Catalysed by 4-aminobutyrate aminotransferase / (S)-3-amino-2-methylpropionate transaminase / 5-aminovalerate transaminase: gabT (Q9K23_08305).

The pathway described above: Valine, leucine and isoleucine degradation - Gordonia sp. NB41Y
KEGG pathway gon00280
Class: Metabolism > Amino acid metabolism
